Path2Models BMID000000141877: Biosynthesis of unsaturated fatty acids
Organism: Streptomyces avermitilis (strain ATCC 31267 / DSM 46492 / JCM 5070 / NCIMB 12804 / NRRL 8165 / MA-4680)
14 reactions and 30 genes.
The model assigns no subsystems; reactions are grouped by the KEGG pathway of their KEGG reaction, so a group may be only a fragment of its pathway. Arrows are two-way because the pipeline did not curate directions.

1. Acyl-[acyl-carrier-protein],hydrogen-donor:oxygen oxidoreductase, EC 1.14.19.2
   Oleoyl-[acyl-carrier protein] + 2 H2O + an oxidized electron acceptor ⇌ Octadecanoyl-[acyl-carrier protein] + AH2 + dioxygen  (intracellular)
   Genes: SAVERM_RS08945 or SAVERM_RS18430
   KEGG R03370

2. R07765, EC 1.3.1.93
   H(+) + NADH(2-) + (2E)-Octadecenoyl-[acp] ⇌ Octadecanoyl-[acyl-carrier protein] + NAD(+)  (intracellular)
   Genes: fabI or fabI
   KEGG R07765

3. steroyl-CoA,hydrogen-donor:oxygen oxidoreductase, EC 1.14.19.1
   2 H(+) + 2 ferrocytochrome b5 + stearoyl-CoA(4-) + dioxygen ⇌ 2 ferricytochrome b5 + 2 H2O + oleoyl-CoA(4-)  (intracellular)
   Genes: SAVERM_RS08945 or SAVERM_RS18430 or MetaCyc_GJU1_2310_MONOMER or MetaCyc_GJU1_3594_MONOMER
   KEGG R02222

4. Oleoyl-CoA hydrolase, EC 3.1.2.-, 3.1.2.2, 3.1.2.20
   H2O + oleoyl-CoA(4-) ⇌ H(+) + CoA + oleate  (intracellular)
   Genes: SAVERM_RS08350 or tesB
   KEGG R08176

5. R07764, EC 4.2.1.134
   H2O + (2E)-Octadecenoyl-[acp] ⇌ 3-Hydroxyoctadecanoyl-[acp]  (intracellular)
   Genes: SAVERM_RS18860
   KEGG R07764

6. R07763, EC 1.1.1.100
   H(+) + 3-Oxostearoyl-[acp] + NADPH ⇌ 3-Hydroxyoctadecanoyl-[acp] + NADP(+)  (intracellular)
   Genes: SAVERM_RS12380 or SAVERM_RS12465 or fabG or SAVERM_RS30270 or SAVERM_RS31895 or SAVERM_RS33085 or fabG or fabG or SAVERM_RS36015 or SAVERM_RS37285
   KEGG R07763

7. R07759, EC 1.1.1.-, 1.1.1.211, 1.1.1.330
   H(+) + 3-oxooctadecanoyl-CoA(4-) + NADPH ⇌ 3-hydroxyoctadecanoyl-CoA(4-) + NADP(+)  (intracellular)
   Genes: SAVERM_RS12380 or SAVERM_RS12465 or fabG or SAVERM_RS30270 or SAVERM_RS31895 or SAVERM_RS33085 or fabG or fabG or SAVERM_RS36015 or SAVERM_RS37285
   KEGG R07759

8. R07760, EC 4.2.1.-, 4.2.1.134, 4.2.1.17, 4.2.1.74
   H2O + trans-2-octadecenoyl-CoA(4-) ⇌ 3-hydroxyoctadecanoyl-CoA(4-)  (intracellular)
   KEGG R07760

9. R07761, EC 1.3.1.-, 1.3.1.38
   H(+) + NADPH + trans-2-octadecenoyl-CoA(4-) ⇌ stearoyl-CoA(4-) + NADP(+)  (intracellular)
   KEGG R07761

10. Stearoyl-CoA hydrolase, EC 3.1.2.2, 3.1.2.20
   H2O + stearoyl-CoA(4-) ⇌ H(+) + CoA + stearate  (intracellular)
   Genes: SAVERM_RS08350 or tesB
   KEGG R08174

11. R07762, EC 2.3.1.179, 2.3.1.199, 2.3.1.41
   CO(2) + 3-Oxostearoyl-[acp] + holo-[acyl-carrier protein] ⇌ carboxyacetyl-[acyl-carrier protein] + palmitoyl-[acyl-carrier protein]  (intracellular)
   Genes: SAVERM_RS11985 or SAVERM_RS15310 or SAVERM_RS18915 or fabF
   KEGG R07762

12. R07951, EC 4.2.1.-
   H2O + (2E,6Z,9Z,12Z,15Z,18Z)-Tetracosahexa-2,6,9,12,15,18-enoyl-CoA ⇌ (6Z,9Z,12Z,15Z,18Z)-3-Hydroxytetracosapenta-6,9,12,15,18-enoyl-CoA  (intracellular)
   Genes: SAVERM_RS08890
   KEGG R07951

13. Palmitoyl-CoA hydrolase, EC 3.1.2.2, 3.1.2.22
   H2O + palmitoyl-CoA ⇌ H(+) + palmitate + CoA  (intracellular)
   Genes: SAVERM_RS08350 or tesB or SAVERM_RS06765 or SAVERM_RS08500 or SAVERM_RS09750 or SAVERM_RS02385 or SAVERM_RS24865 or SAVERM_RS28705 or SAVERM_RS03515 or SAVERM_RS31265 or SAVERM_RS33975
   KEGG R01274

14. R07935, EC 4.2.1.-, 4.2.1.74
   H2O + (2E,6Z,9Z,12Z,15Z,18Z,21Z)-Tetracosahepta-2,6,9,12,15,18,21-enoyl- CoA ⇌ (6Z,9Z,12Z,15Z,18Z,21Z)-3-Hydroxytetracosahexa-6,9,12,15,18,21- enoyl-CoA  (intracellular)
   Genes: SAVERM_RS08890
   KEGG R07935